One subsystem of consensus_com (YunliEricHsieh/IMIC), a genome-scale metabolic model of an organism or community that the file does not name: 10026 reactions and 4836 genes (part 43 of 47).
The model file names no subsystems; reactions are grouped by the subsystem or pathway that their identifiers have in BiGG, VMH, KEGG or MetaCyc, so a group may be only a fragment of its pathway.

9223. MNXR124022_e9
   MNXM736095 [cytosol_9] => MNXM736095 [extracellular space]

9224. MNXR191426_e6
   Fe(III)dicitrate [extracellular space] + MNXM3 [cytosol_6] + H2O [cytosol_6] => MNXM1 [cytosol_6] + MNXM40333 [cytosol_6] + MNXM9 [cytosol_6] + MNXM1107801 [cytosol_6]
   Genes: HLX48_RS01035

9225. MNXR99508_e6
   Fe(III)dicitrate [extracellular space] + MNXM3 [cytosol_6] + H2O [cytosol_6] => MNXM1 [cytosol_6] + MNXM40333 [cytosol_6] + MNXM9 [cytosol_6] + 2 MNXM1107753 [cytosol_6] + MNXM726712 [cytosol_6]
   Genes: HLX48_RS00500

9226. MNXR99542_e6
   MNXM3 [cytosol_6] + H2O [cytosol_6] + MNXM883 [cytosol_6] => Enterochelin [extracellular space] + MNXM1 [cytosol_6] + MNXM40333 [cytosol_6] + MNXM9 [cytosol_6]
   Genes: HLX48_RS00535

9227. MNXR99546_e6
   Fe-enterobactin [extracellular space] + MNXM3 [cytosol_6] + H2O [cytosol_6] => MNXM1 [cytosol_6] + MNXM40333 [cytosol_6] + MNXM9 [cytosol_6] + MNXM730707 [cytosol_6]
   Genes: (HLX48_RS11990 and HLX48_RS12000) or (HLX48_RS11990 and HLX48_RS11995 and HLX48_RS12000)

9228. MNXR152159_e6
   MNXM3 [cytosol_6] + H2O [cytosol_6] + MNXM730514 [extracellular space] => MNXM1 [cytosol_6] + MNXM40333 [cytosol_6] + MNXM9 [cytosol_6] + MNXM730514 [cytosol_6]
   Genes: HLX48_RS00530 or HLX48_RS01035 or (HLX48_RS00530 and HLX48_RS00520) or (HLX48_RS00530 and HLX48_RS00525)

9229. MNXR99873_e6
   MNXM367 [extracellular space] + MNXM3 [cytosol_6] + H2O [cytosol_6] => MNXM1 [cytosol_6] + MNXM40333 [cytosol_6] + MNXM9 [cytosol_6] + MNXM367 [cytosol_6]
   Genes: HLX48_RS06420 and HLX48_RS06425 and HLX48_RS06430 and HLX48_RS06435

9230. MNXR153695_e6
   Sn-Glycero-3-phosphoethanolamine [extracellular space] + MNXM3 [cytosol_6] + H2O [cytosol_6] => MNXM1 [cytosol_6] + MNXM40333 [cytosol_6] + MNXM9 [cytosol_6] + MNXM1106082 [cytosol_6]
   Genes: HLX48_RS06420 and HLX48_RS06425 and HLX48_RS06430 and HLX48_RS06435

9231. MNXR99885_e6
   Glycerophosphoglycerol [extracellular space] + MNXM3 [cytosol_6] + H2O [cytosol_6] => MNXM1 [cytosol_6] + MNXM40333 [cytosol_6] + MNXM9 [cytosol_6] + MNXM1106891 [cytosol_6]
   Genes: HLX48_RS06420 and HLX48_RS06425 and HLX48_RS06430 and HLX48_RS06435

9232. MNXR99887_e6
   MNXM1517 [extracellular space] + MNXM3 [cytosol_6] + H2O [cytosol_6] => MNXM1 [cytosol_6] + MNXM40333 [cytosol_6] + MNXM9 [cytosol_6] + MNXM1517 [cytosol_6]
   Genes: HLX48_RS06420 and HLX48_RS06425 and HLX48_RS06430 and HLX48_RS06435

9233. MNXR153699_e6
   MNXM741693 [extracellular space] + MNXM3 [cytosol_6] + H2O [cytosol_6] => MNXM1 [cytosol_6] + MNXM40333 [cytosol_6] + MNXM9 [cytosol_6] + MNXM741693 [cytosol_6]
   Genes: HLX48_RS06420 and HLX48_RS06425 and HLX48_RS06430 and HLX48_RS06435

9234. MNXR100318_e6
   Glycerol 2-phosphate [extracellular space] + MNXM3 [cytosol_6] + H2O [cytosol_6] => MNXM1 [cytosol_6] + MNXM40333 [cytosol_6] + MNXM9 [cytosol_6] + MNXM2527 [cytosol_6]
   Genes: HLX48_RS06420 and HLX48_RS06425 and HLX48_RS06430 and HLX48_RS06435

9235. MNXR157862_e6
   MNXM1093058 [extracellular space] + MNXM3 [cytosol_6] + H2O [cytosol_6] => MNXM40333 [cytosol_6] + MNXM9 [cytosol_6] + MNXM1093058 [cytosol_6]
   Genes: HLX48_RS09935

9236. MNXR157864_e6
   L glycinylglutamine [extracellular space] + MNXM3 [cytosol_6] + H2O [cytosol_6] => MNXM1 [cytosol_6] + MNXM40333 [cytosol_6] + MNXM9 [cytosol_6] + MNXM1093067 [cytosol_6]
   Genes: HLX48_RS07500 and HLX48_RS07505 and HLX48_RS07515

9237. MNXR157865_e6
   MNXM1093059 [extracellular space] + MNXM3 [cytosol_6] + H2O [cytosol_6] => MNXM1 [cytosol_6] + MNXM40333 [cytosol_6] + MNXM9 [cytosol_6] + MNXM1093059 [cytosol_6]
   Genes: HLX48_RS09935

9238. MNXR157866_e6
   L glycinylglutamate [extracellular space] + MNXM3 [cytosol_6] + H2O [cytosol_6] => MNXM1 [cytosol_6] + MNXM40333 [cytosol_6] + MNXM9 [cytosol_6] + MNXM1093068 [cytosol_6]
   Genes: HLX48_RS07500 and HLX48_RS07505 and HLX48_RS07515

9239. MNXR157867_e6
   MNXM1093069 [extracellular space] + MNXM3 [cytosol_6] + H2O [cytosol_6] => MNXM1 [cytosol_6] + MNXM40333 [cytosol_6] + MNXM9 [cytosol_6] + MNXM1093069 [cytosol_6]
   Genes: HLX48_RS09935

9240. MNXR174970_e6
   Glycylglycine [extracellular space] + MNXM3 [cytosol_6] + H2O [cytosol_6] => MNXM1 [cytosol_6] + MNXM40333 [cytosol_6] + MNXM9 [cytosol_6] + MNXM727715 [cytosol_6]
   Genes: HLX48_RS07500 and HLX48_RS07505 and HLX48_RS07515

9241. MNXR157873_e6
   MNXM1093060 [extracellular space] + MNXM3 [cytosol_6] + H2O [cytosol_6] => MNXM40333 [cytosol_6] + MNXM9 [cytosol_6] + MNXM1093060 [cytosol_6]
   Genes: HLX48_RS09935

9242. MNXR157878_e6
   L Glycinylmethionine [extracellular space] + MNXM3 [cytosol_6] + H2O [cytosol_6] => MNXM1 [cytosol_6] + MNXM40333 [cytosol_6] + MNXM9 [cytosol_6] + MNXM1093070 [cytosol_6]
   Genes: HLX48_RS07500 and HLX48_RS07505 and HLX48_RS07515

9243. MNXR157879_e6
   MNXM1093061 [extracellular space] + MNXM3 [cytosol_6] + H2O [cytosol_6] => MNXM1 [cytosol_6] + MNXM40333 [cytosol_6] + MNXM9 [cytosol_6] + MNXM1093061 [cytosol_6]
   Genes: HLX48_RS09935

9244. MNXR157882_e6
   Glycylphenylalanine [extracellular space] + MNXM3 [cytosol_6] + H2O [cytosol_6] => MNXM1 [cytosol_6] + MNXM40333 [cytosol_6] + MNXM9 [cytosol_6] + MNXM739788 [cytosol_6]
   Genes: HLX48_RS07500 and HLX48_RS07505 and HLX48_RS07515

9245. MNXR157883_e6
   MNXM1093062 [extracellular space] + MNXM3 [cytosol_6] + H2O [cytosol_6] => MNXM40333 [cytosol_6] + MNXM9 [cytosol_6] + MNXM1093062 [cytosol_6]
   Genes: HLX48_RS09935

9246. MNXR157885_e6
   L glycinylserine [extracellular space] + MNXM3 [cytosol_6] + H2O [cytosol_6] => MNXM1 [cytosol_6] + MNXM40333 [cytosol_6] + MNXM9 [cytosol_6] + MNXM1093071 [cytosol_6]
   Genes: HLX48_RS07500 and HLX48_RS07505 and HLX48_RS07515

9247. MNXR157889_e6
   MNXM1093063 [extracellular space] + MNXM3 [cytosol_6] + H2O [cytosol_6] => MNXM40333 [cytosol_6] + MNXM9 [cytosol_6] + MNXM1093063 [cytosol_6]
   Genes: HLX48_RS09935

9248. MNXR158201_e6
   L histidinylglycine [extracellular space] + MNXM3 [cytosol_6] + H2O [cytosol_6] => MNXM1 [cytosol_6] + MNXM40333 [cytosol_6] + MNXM9 [cytosol_6] + MNXM1093180 [cytosol_6]
   Genes: HLX48_RS07500 and HLX48_RS07505 and HLX48_RS07515

9249. MNXR158204_e6
   L histidinylhistidine [extracellular space] + MNXM3 [cytosol_6] + H2O [cytosol_6] => MNXM1 [cytosol_6] + MNXM40333 [cytosol_6] + MNXM9 [cytosol_6] + MNXM1093181 [cytosol_6]
   Genes: HLX48_RS07500 and HLX48_RS07505 and HLX48_RS07515

9250. MNXR159169_e6
   Leucylleucine [extracellular space] + MNXM3 [cytosol_6] + H2O [cytosol_6] => MNXM1 [cytosol_6] + MNXM40333 [cytosol_6] + MNXM9 [cytosol_6] + MNXM729832 [cytosol_6]
   Genes: HLX48_RS07500 and HLX48_RS07505 and HLX48_RS07515

9251. MNXR159494_e6
   MNXM1093318 [extracellular space] + MNXM3 [cytosol_6] + H2O [cytosol_6] => MNXM1 [cytosol_6] + MNXM40333 [cytosol_6] + MNXM9 [cytosol_6] + MNXM1093318 [cytosol_6]
   Genes: HLX48_RS09935

9252. MNXR145505_e6
   Maltoheptaose [extracellular space] + MNXM3 [cytosol_6] + H2O [cytosol_6] => MNXM1 [cytosol_6] + MNXM40333 [cytosol_6] + MNXM9 [cytosol_6] + MNXM1104130 [cytosol_6]
   Genes: HLX48_RS00245 and HLX48_RS06435 and HLX48_RS10755

9253. MNXR188341_e6
   Maltohexaose [extracellular space] + MNXM3 [cytosol_6] + H2O [cytosol_6] => MNXM1 [cytosol_6] + MNXM40333 [cytosol_6] + MNXM9 [cytosol_6] + MNXM1093344 [cytosol_6]
   Genes: HLX48_RS00235

9254. MNXR188345_e6
   MNXM3 [cytosol_6] + H2O [cytosol_6] + MNXM1104039 [extracellular space] => MNXM1 [cytosol_6] + MNXM40333 [cytosol_6] + MNXM9 [cytosol_6] + MNXM1104039 [cytosol_6]
   Genes: HLX48_RS10080 and HLX48_RS10090 and HLX48_RS10060 and HLX48_RS10085

9255. MNXR188349_e6
   Maltotriose [extracellular space] + MNXM3 [cytosol_6] + H2O [cytosol_6] => MNXM1 [cytosol_6] + MNXM40333 [cytosol_6] + MNXM9 [cytosol_6] + MNXM1104527 [cytosol_6]
   Genes: HLX48_RS00235

9256. MNXR188353_e6
   Maltotetraose-e0 [extracellular space] + MNXM3 [cytosol_6] + H2O [cytosol_6] => MNXM1 [cytosol_6] + MNXM40333 [cytosol_6] + MNXM9 [cytosol_6] + MNXM1104617 [cytosol_6]
   Genes: HLX48_RS10080 and HLX48_RS10090 and HLX48_RS10060 and HLX48_RS10085

9257. MNXR189550_e6
   L Methionine S oxide [extracellular space] + MNXM3 [cytosol_6] + H2O [cytosol_6] => MNXM1 [cytosol_6] + MNXM40333 [cytosol_6] + MNXM9 [cytosol_6] + MNXM1106044 [cytosol_6]
   Genes: HLX48_RS11085

9258. MNXR159762_e6
   Sodium [extracellular space] + MNXM3 [cytosol_6] + H2O [cytosol_6] => MNXM1 [cytosol_6] + MNXM40333 [cytosol_6] + MNXM9 [cytosol_6] + MNXM27 [cytosol_6]
   Genes: HLX48_RS10540

9259. MNXR102143_e6
   H+ [extracellular space] + Octadecenoate (n-C18:1) [extracellular space] => MNXM1 [cytosol_6] + MNXM1107708 [cytosol_6]
   Genes: HLX48_RS00890

9260. MNXR102304_e6
   MNXM3 [cytosol_6] + H2O [cytosol_6] + MNXM90509 [cytosol_6] => 1,2-didodecanoyl-sn-glycerol 3-phosphate [extracellular space] + MNXM1 [cytosol_6] + MNXM40333 [cytosol_6] + MNXM9 [cytosol_6]
   Genes: HLX48_RS00305 or HLX48_RS00535 or HLX48_RS04415

9261. MNXR145876_e6
   MNXM3 [cytosol_6] + H2O [cytosol_6] + MNXM737414 [cytosol_6] => 1,2-ditetradecanoyl-sn-glycerol 3-phosphate [extracellular space] + MNXM1 [cytosol_6] + MNXM40333 [cytosol_6] + MNXM9 [cytosol_6]
   Genes: HLX48_RS00535 or HLX48_RS04415

9262. MNXR102306_e6
   MNXM3 [cytosol_6] + H2O [cytosol_6] + MNXM90512 [cytosol_6] => 1,2-ditetradec-7-enoyl-sn-glycerol 3-phosphate [extracellular space] + MNXM1 [cytosol_6] + MNXM40333 [cytosol_6] + MNXM9 [cytosol_6]
   Genes: HLX48_RS00535 or HLX48_RS04415

9263. MNXR145879_e6
   MNXM3 [cytosol_6] + H2O [cytosol_6] + MNXM731668 [cytosol_6] => 1,2-dihexadecanoyl-sn-glycerol 3-phosphate [extracellular space] + MNXM1 [cytosol_6] + MNXM40333 [cytosol_6] + MNXM9 [cytosol_6]
   Genes: HLX48_RS00305 or HLX48_RS00535 or HLX48_RS04415

9264. MNXR102308_e6
   MNXM3 [cytosol_6] + H2O [cytosol_6] + MNXM90510 [cytosol_6] => 1,2-dihexadec-9-enoyl-sn-glycerol 3-phosphate [extracellular space] + MNXM1 [cytosol_6] + MNXM40333 [cytosol_6] + MNXM9 [cytosol_6]
   Genes: HLX48_RS00305 or HLX48_RS00535 or HLX48_RS04415

9265. MNXR145880_e6
   MNXM3 [cytosol_6] + H2O [cytosol_6] + MNXM737489 [cytosol_6] => 1,2-dioctadecanoyl-sn-glycerol 3-phosphate [extracellular space] + MNXM1 [cytosol_6] + MNXM40333 [cytosol_6] + MNXM9 [cytosol_6]
   Genes: HLX48_RS00305 or HLX48_RS00535 or HLX48_RS04415

9266. MNXR102310_e6
   MNXM3 [cytosol_6] + H2O [cytosol_6] + MNXM90511 [cytosol_6] => 1,2-dioctadec-11-enoyl-sn-glycerol 3-phosphate [extracellular space] + MNXM1 [cytosol_6] + MNXM40333 [cytosol_6] + MNXM9 [cytosol_6]
   Genes: HLX48_RS00305 or HLX48_RS00535 or HLX48_RS04415

9267. MNXR102441_e6
   MNXM3 [cytosol_6] + H2O [cytosol_6] + MNXM733471 [cytosol_6] => Phosphatidylethanolamine (didodecanoyl, n-C12:0) [extracellular space] + MNXM1 [cytosol_6] + MNXM40333 [cytosol_6] + MNXM9 [cytosol_6]
   Genes: HLX48_RS00305 or HLX48_RS00535 or HLX48_RS04415

9268. MNXR102442_e6
   MNXM3 [cytosol_6] + H2O [cytosol_6] + MNXM733473 [cytosol_6] => Phosphatidylethanolamine (ditetradecanoyl, n-C14:0) [extracellular space] + MNXM1 [cytosol_6] + MNXM40333 [cytosol_6] + MNXM9 [cytosol_6]
   Genes: HLX48_RS00305 or HLX48_RS00535 or HLX48_RS04415

9269. MNXR102443_e6
   MNXM3 [cytosol_6] + H2O [cytosol_6] + MNXM3693 [cytosol_6] => Phosphatidylethanolamine (ditetradec-7-enoyl, n-C14:1) [extracellular space] + MNXM1 [cytosol_6] + MNXM40333 [cytosol_6] + MNXM9 [cytosol_6]
   Genes: HLX48_RS00305 or HLX48_RS00535 or HLX48_RS04415

9270. MNXR102444_e6
   MNXM3 [cytosol_6] + H2O [cytosol_6] + MNXM32178 [cytosol_6] => Phosphatidylethanolamine (dihexadecanoyl, n-C16:0) [extracellular space] + MNXM1 [cytosol_6] + MNXM40333 [cytosol_6] + MNXM9 [cytosol_6]
   Genes: HLX48_RS00305 or HLX48_RS00535 or HLX48_RS04415

9271. MNXR102445_e6
   MNXM3 [cytosol_6] + H2O [cytosol_6] + MNXM739592 [cytosol_6] => Phosphatidylethanolamine (dihexadec-9enoyl, n-C16:1) [extracellular space] + MNXM1 [cytosol_6] + MNXM40333 [cytosol_6] + MNXM9 [cytosol_6]
   Genes: HLX48_RS00305 or HLX48_RS00535 or HLX48_RS04415

9272. MNXR145933_e6
   MNXM3 [cytosol_6] + H2O [cytosol_6] + MNXM733922 [cytosol_6] => Phosphatidylethanolamine (dioctadecanoyl, n-C18:0) [extracellular space] + MNXM1 [cytosol_6] + MNXM40333 [cytosol_6] + MNXM9 [cytosol_6]
   Genes: HLX48_RS00305 or HLX48_RS00535 or HLX48_RS04415

9273. MNXR102459_e6
   MNXM3 [cytosol_6] + H2O [cytosol_6] + MNXM2150 [cytosol_6] => Phosphatidylethanolamine (dioctadec-11-enoyl, n-C18:1) [extracellular space] + MNXM1 [cytosol_6] + MNXM40333 [cytosol_6] + MNXM9 [cytosol_6]
   Genes: HLX48_RS00305 or HLX48_RS00535 or HLX48_RS04415

9274. MNXR102516_e6
   MNXM3 [cytosol_6] + H2O [cytosol_6] + MNXM1771 [cytosol_6] => Phosphatidylglycerol (didodecanoyl, n-C12:0) [extracellular space] + MNXM1 [cytosol_6] + MNXM40333 [cytosol_6] + MNXM9 [cytosol_6]
   Genes: HLX48_RS00305 or HLX48_RS00535 or HLX48_RS04415

9275. MNXR102517_e6
   MNXM3 [cytosol_6] + H2O [cytosol_6] + MNXM737417 [cytosol_6] => Phosphatidylglycerol (ditetradecanoyl, n-C14:0) [extracellular space] + MNXM1 [cytosol_6] + MNXM40333 [cytosol_6] + MNXM9 [cytosol_6]
   Genes: HLX48_RS00305 or HLX48_RS00535 or HLX48_RS04415

9276. MNXR102518_e6
   MNXM3 [cytosol_6] + H2O [cytosol_6] + MNXM2029 [cytosol_6] => Phosphatidylglycerol (ditetradec-7-enoyl, n-C14:1) [extracellular space] + MNXM1 [cytosol_6] + MNXM40333 [cytosol_6] + MNXM9 [cytosol_6]
   Genes: HLX48_RS00305 or HLX48_RS00535 or HLX48_RS04415

9277. MNXR145954_e6
   MNXM3 [cytosol_6] + H2O [cytosol_6] + MNXM734041 [cytosol_6] => Phosphatidylglycerol (dihexadecanoyl, n-C16:0) [extracellular space] + MNXM1 [cytosol_6] + MNXM40333 [cytosol_6] + MNXM9 [cytosol_6]
   Genes: HLX48_RS00305 or HLX48_RS00535 or HLX48_RS04415

9278. MNXR145956_e6
   MNXM3 [cytosol_6] + H2O [cytosol_6] + MNXM739991 [cytosol_6] => Phosphatidylglycerol (dihexadec-9-enoyl, n-C16:1) [extracellular space] + MNXM1 [cytosol_6] + MNXM40333 [cytosol_6] + MNXM9 [cytosol_6]
   Genes: HLX48_RS00305 or HLX48_RS00535 or HLX48_RS04415

9279. MNXR145958_e6
   MNXM3 [cytosol_6] + H2O [cytosol_6] + MNXM737492 [cytosol_6] => Phosphatidylglycerol (dioctadecanoyl, n-C18:0) [extracellular space] + MNXM1 [cytosol_6] + MNXM40333 [cytosol_6] + MNXM9 [cytosol_6]
   Genes: HLX48_RS00305 or HLX48_RS00535 or HLX48_RS04415

9280. MNXR102524_e6
   MNXM3 [cytosol_6] + H2O [cytosol_6] + MNXM731815 [cytosol_6] => Phosphatidylglycerol (dioctadec-11-enoyl, n-C18:1) [extracellular space] + MNXM1 [cytosol_6] + MNXM40333 [cytosol_6] + MNXM9 [cytosol_6]
   Genes: HLX48_RS00305 or HLX48_RS00535 or HLX48_RS04415

9281. MNXR102550_e6
   MNXM3 [cytosol_6] + H2O [cytosol_6] + MNXM5266 [cytosol_6] => Phosphatidylglycerophosphate (didodecanoyl, n-C12:0) [extracellular space] + MNXM1 [cytosol_6] + MNXM40333 [cytosol_6] + MNXM9 [cytosol_6]
   Genes: HLX48_RS00305 or HLX48_RS00535 or HLX48_RS04415

9282. MNXR102551_e6
   MNXM3 [cytosol_6] + H2O [cytosol_6] + MNXM5272 [cytosol_6] => Phosphatidylglycerophosphate (ditetradecanoyl, n-C14:0) [extracellular space] + MNXM1 [cytosol_6] + MNXM40333 [cytosol_6] + MNXM9 [cytosol_6]
   Genes: HLX48_RS00305 or HLX48_RS00535 or HLX48_RS04415

9283. MNXR102552_e6
   MNXM3 [cytosol_6] + H2O [cytosol_6] + MNXM5271 [cytosol_6] => Phosphatidylglycerophosphate (ditetradec-7-enoyl, n-C14:1) [extracellular space] + MNXM1 [cytosol_6] + MNXM40333 [cytosol_6] + MNXM9 [cytosol_6]
   Genes: HLX48_RS00305 or HLX48_RS00535 or HLX48_RS04415

9284. MNXR145974_e6
   MNXM3 [cytosol_6] + H2O [cytosol_6] + MNXM734044 [cytosol_6] => Phosphatidylglycerophosphate (dihexadecanoyl, n-C16:0) [extracellular space] + MNXM1 [cytosol_6] + MNXM40333 [cytosol_6] + MNXM9 [cytosol_6]
   Genes: HLX48_RS00305 or HLX48_RS00535 or HLX48_RS04415

9285. MNXR145976_e6
   MNXM3 [cytosol_6] + H2O [cytosol_6] + MNXM739994 [cytosol_6] => Phosphatidylglycerophosphate (dihexadec-9-enoyl, n-C16:1) [extracellular space] + MNXM1 [cytosol_6] + MNXM40333 [cytosol_6] + MNXM9 [cytosol_6]
   Genes: HLX48_RS00305 or HLX48_RS00535 or HLX48_RS04415

9286. MNXR145978_e6
   MNXM3 [cytosol_6] + H2O [cytosol_6] + MNXM739997 [cytosol_6] => Phosphatidylglycerophosphate (dioctadecanoyl, n-C18:0) [extracellular space] + MNXM1 [cytosol_6] + MNXM40333 [cytosol_6] + MNXM9 [cytosol_6]
   Genes: HLX48_RS00305 or HLX48_RS00535 or HLX48_RS04415

9287. MNXR102558_e6
   MNXM3 [cytosol_6] + H2O [cytosol_6] + MNXM5269 [cytosol_6] => Phosphatidylglycerophosphate (dioctadec-11-enoyl, n-C18:1) [extracellular space] + MNXM1 [cytosol_6] + MNXM40333 [cytosol_6] + MNXM9 [cytosol_6]
   Genes: HLX48_RS00305 or HLX48_RS00535 or HLX48_RS04415

9288. MNXR102870_e6
   Phosphate [extracellular space] + MNXM3 [cytosol_6] + H2O [cytosol_6] => MNXM1 [cytosol_6] + MNXM40333 [cytosol_6] + 2 MNXM9 [cytosol_6]
   Genes: HLX48_RS02205 or HLX48_RS10370 or HLX48_RS10385 or (HLX48_RS10375 and HLX48_RS10370 and HLX48_RS10380)

9289. MNXR146130_e6
   L-Prolinylglycine [extracellular space] + MNXM3 [cytosol_6] + H2O [cytosol_6] => MNXM1 [cytosol_6] + MNXM40333 [cytosol_6] + MNXM9 [cytosol_6] + MNXM739962 [cytosol_6]
   Genes: (HLX48_RS07510 and HLX48_RS07515) or (HLX48_RS07500 and HLX48_RS07505 and HLX48_RS07515) or (HLX48_RS07495 and HLX48_RS07500 and HLX48_RS07510 and HLX48_RS07515)

9290. MNXR104256_e6
   Salmochelin-S4-Fe-III [extracellular space] + MNXM3 [cytosol_6] + H2O [cytosol_6] => MNXM1 [cytosol_6] + MNXM40333 [cytosol_6] + MNXM9 [cytosol_6] + MNXM146231 [cytosol_6]
   Genes: (HLX48_RS11990 and HLX48_RS12000) or (HLX48_RS11990 and HLX48_RS11995 and HLX48_RS12000)

9291. MNXR104260_e6
   MNXM3 [cytosol_6] + H2O [cytosol_6] + MNXM145924 [cytosol_6] => Salmochelin-S4 [extracellular space] + MNXM1 [cytosol_6] + MNXM40333 [cytosol_6] + MNXM9 [cytosol_6]
   Genes: HLX48_RS00535

9292. MNXR162653_e6
   MNXM1094117 [extracellular space] + MNXM3 [cytosol_6] + H2O [cytosol_6] => MNXM1 [cytosol_6] + MNXM40333 [cytosol_6] + MNXM9 [cytosol_6] + MNXM1094117 [cytosol_6]
   Genes: HLX48_RS09935

9293. MNXR162665_e6
   Siroheme [extracellular space] + MNXM3 [cytosol_6] + H2O [cytosol_6] => MNXM1 [cytosol_6] + MNXM40333 [cytosol_6] + MNXM9 [cytosol_6] + MNXM1104857 [cytosol_6]
   Genes: HLX48_RS01030 and HLX48_RS14065

9294. MNXR162683_e6
   MNXM3 [cytosol_6] + H2O [cytosol_6] + MNXM1105063 [cytosol_6] => Staphyloferrin A [extracellular space] + MNXM1 [cytosol_6] + MNXM40333 [cytosol_6] + MNXM9 [cytosol_6]
   Genes: HLX48_RS00500

9295. MNXR146188_c6
   MNXM3 [cytosol_6] + H2O [cytosol_6] + MNXM733828 [cytosol_6] => Puromycin-e0 [extracellular space] + MNXM1 [cytosol_6] + MNXM40333 [cytosol_6] + MNXM9 [cytosol_6]
   Genes: HLX48_RS00305 or HLX48_RS00535 or HLX48_RS02110 or HLX48_RS04415 or HLX48_RS07385 or HLX48_RS09795 or HLX48_RS10890 and HLX48_RS07380 and HLX48_RS13405

9296. MNXR136339_c6
   MNXM3 [cytosol_6] + H2O [cytosol_6] + MNXM19009 [cytosol_6] => Pb-e0 [extracellular space] + MNXM1 [cytosol_6] + MNXM40333 [cytosol_6] + MNXM9 [cytosol_6]
   Genes: HLX48_RS10870 or HLX48_RS13800

9297. MNXR99622_c6
   H+ [extracellular space] + MNXM39 [cytosol_6] => Formate [extracellular space] + MNXM1 [cytosol_6]
   Genes: HLX48_RS13940

9298. MNXR136506_c6
   Maltodextrin-e0 [extracellular space] + MNXM3 [cytosol_6] + H2O [cytosol_6] => MNXM1 [cytosol_6] + MNXM40333 [cytosol_6] + MNXM9 [cytosol_6] + MNXM727746 [cytosol_6]
   Genes: HLX48_RS10055

9299. rxn90005_c6
   beta-Lactose-e0 [extracellular space] + MNXM3 [cytosol_6] + H2O [cytosol_6] => MNXM1 [cytosol_6] + MNXM40333 [cytosol_6] + MNXM9 [cytosol_6] + MNXM734837 [cytosol_6]
   Genes: HLX48_RS00230 or HLX48_RS00235 or HLX48_RS06435 or HLX48_RS09725 or HLX48_RS10060 or HLX48_RS10055

9300. rxn90009_c6
   Lacto-N-biose-e0 [extracellular space] + MNXM3 [cytosol_6] + H2O [cytosol_6] => MNXM1 [cytosol_6] + MNXM40333 [cytosol_6] + MNXM9 [cytosol_6] + MNXM1106995 [cytosol_6]
   Genes: HLX48_RS00230 or HLX48_RS00235 or HLX48_RS06435 or HLX48_RS09725 or HLX48_RS10060 or HLX48_RS10055

9301. MNXR101487_c6
   L methionine R oxide C5H11NO3S [extracellular space] + MNXM3 [cytosol_6] + H2O [cytosol_6] => MNXM1 [cytosol_6] + MNXM40333 [cytosol_6] + MNXM9 [cytosol_6] + MNXM8825 [cytosol_6]
   Genes: HLX48_RS00190 and HLX48_RS00185

9302. MNXR134809_c6
   MNXM16413 [extracellular space] + MNXM3 [cytosol_6] + H2O [cytosol_6] => MNXM1 [cytosol_6] + MNXM40333 [cytosol_6] + MNXM9 [cytosol_6] + MNXM16413 [cytosol_6]
   Genes: HLX48_RS08110 and HLX48_RS08115

9303. MNXR190764_c6
   MNXM1104738 [extracellular space] + MNXM3 [cytosol_6] + H2O [cytosol_6] => MNXM1 [cytosol_6] + MNXM40333 [cytosol_6] + MNXM9 [cytosol_6] + MNXM1104738 [cytosol_6]
   Genes: HLX48_RS00985

9304. MNXR115563_c6
   MNXM1094019 [extracellular space] + MNXM3 [cytosol_6] + H2O [cytosol_6] => MNXM1 [cytosol_6] + MNXM40333 [cytosol_6] + MNXM9 [cytosol_6] + MNXM1094019 [cytosol_6]
   Genes: HLX48_RS08700

9305. MNXR125940_c6
   MNXM736797 [extracellular space] + MNXM3 [cytosol_6] + H2O [cytosol_6] => MNXM1 [cytosol_6] + MNXM40333 [cytosol_6] + MNXM9 [cytosol_6] + MNXM736797 [cytosol_6]
   Genes: HLX48_RS00985 or HLX48_RS01025

9306. MNXR104978_c6
   MNXM3 [cytosol_6] + H2O [cytosol_6] + MNXM741004 [extracellular space] => MNXM1 [cytosol_6] + MNXM40333 [cytosol_6] + MNXM9 [cytosol_6] + MNXM741004 [cytosol_6]
   Genes: HLX48_RS02205 or HLX48_RS02210 or HLX48_RS02200

9307. MNXR152879_c6
   MNXM1104551 [extracellular space] + MNXM3 [cytosol_6] + H2O [cytosol_6] => MNXM1 [cytosol_6] + MNXM40333 [cytosol_6] + MNXM9 [cytosol_6] + MNXM1104551 [cytosol_6]
   Genes: HLX48_RS01025 or HLX48_RS00985

9308. export_MNXM39_6
   MNXM39 [cytosol_6] => Formate [extracellular space]

9309. MNXR153140_e2
   MNXM731896 [extracellular space] => MNXM731896 [cytosol_2]

9310. MNXR153140_e2_r
   MNXM731896 [cytosol_2] => MNXM731896 [extracellular space]

9311. MNXR157424_e2
   H2O [cytosol_2] + MNXM3 [cytosol_2] + MNXM1092967 [cytosol_2] => MNXM1092967 [extracellular space] + MNXM1 [cytosol_2] + MNXM40333 [cytosol_2] + MNXM9 [cytosol_2]

9312. MNXR191426_e2
   Fe(III)dicitrate [extracellular space] + H2O [cytosol_2] + MNXM3 [cytosol_2] => MNXM1 [cytosol_2] + MNXM40333 [cytosol_2] + MNXM9 [cytosol_2] + MNXM1107801 [cytosol_2]
   Genes: HLX44_RS02170

9313. MNXR99508_e2
   Fe(III)dicitrate [extracellular space] + H2O [cytosol_2] + MNXM3 [cytosol_2] => MNXM1 [cytosol_2] + MNXM40333 [cytosol_2] + MNXM9 [cytosol_2] + 2 MNXM1107753 [cytosol_2] + MNXM726712 [cytosol_2]
   Genes: HLX44_RS02170 or HLX44_RS12465

9314. MNXR99542_e2
   H2O [cytosol_2] + MNXM3 [cytosol_2] + MNXM883 [cytosol_2] => Enterochelin [extracellular space] + MNXM1 [cytosol_2] + MNXM40333 [cytosol_2] + MNXM9 [cytosol_2]
   Genes: HLX44_RS19435

9315. MNXR99546_e2
   Fe-enterobactin [extracellular space] + H2O [cytosol_2] + MNXM3 [cytosol_2] => MNXM1 [cytosol_2] + MNXM40333 [cytosol_2] + MNXM9 [cytosol_2] + MNXM730707 [cytosol_2]
   Genes: HLX44_RS12465 or HLX44_RS12445

9316. MNXR99873_e2
   MNXM367 [extracellular space] + H2O [cytosol_2] + MNXM3 [cytosol_2] => MNXM1 [cytosol_2] + MNXM40333 [cytosol_2] + MNXM9 [cytosol_2] + MNXM367 [cytosol_2]

9317. MNXR153695_e2
   Sn-Glycero-3-phosphoethanolamine [extracellular space] + H2O [cytosol_2] + MNXM3 [cytosol_2] => MNXM1 [cytosol_2] + MNXM40333 [cytosol_2] + MNXM9 [cytosol_2] + MNXM1106082 [cytosol_2]

9318. MNXR153732_e2
   H+ [extracellular space] + MNXM1107694 [extracellular space] => MNXM1 [cytosol_2] + MNXM1107694 [cytosol_2]
   Genes: HLX44_RS22860

9319. MNXR99989_e2
   H2O [cytosol_2] + MNXM3 [cytosol_2] + MNXM146567 [extracellular space] => MNXM1 [cytosol_2] + MNXM40333 [cytosol_2] + MNXM9 [cytosol_2] + MNXM146567 [cytosol_2]
   Genes: HLX44_RS03775 and HLX44_RS03770 and HLX44_RS03755

9320. MNXR99994_e2
   H2O [cytosol_2] + MNXM3 [cytosol_2] + MNXM146568 [extracellular space] => MNXM1 [cytosol_2] + MNXM40333 [cytosol_2] + MNXM9 [cytosol_2] + MNXM146568 [cytosol_2]
   Genes: HLX44_RS03775 and HLX44_RS03770 and HLX44_RS03755

9321. MNXR100182_e2
   H2O [cytosol_2] + MNXM3 [cytosol_2] + MNXM146569 [extracellular space] => MNXM1 [cytosol_2] + MNXM40333 [cytosol_2] + MNXM9 [cytosol_2] + MNXM146569 [cytosol_2]
   Genes: HLX44_RS03775 and HLX44_RS03770 and HLX44_RS03755

9322. MNXR100187_e2
   H2O [cytosol_2] + MNXM3 [cytosol_2] + MNXM146570 [extracellular space] => MNXM1 [cytosol_2] + MNXM40333 [cytosol_2] + MNXM9 [cytosol_2] + MNXM146570 [cytosol_2]
   Genes: HLX44_RS03775 and HLX44_RS03770 and HLX44_RS03755

9323. MNXR157862_e2
   MNXM1093058 [extracellular space] + H2O [cytosol_2] + MNXM3 [cytosol_2] => MNXM40333 [cytosol_2] + MNXM9 [cytosol_2] + MNXM1093058 [cytosol_2]
   Genes: HLX44_RS04955

9324. MNXR157864_e2
   L glycinylglutamine [extracellular space] + H2O [cytosol_2] + MNXM3 [cytosol_2] => MNXM1 [cytosol_2] + MNXM40333 [cytosol_2] + MNXM9 [cytosol_2] + MNXM1093067 [cytosol_2]
   Genes: HLX44_RS01840 and HLX44_RS20160 and HLX44_RS20165

9325. MNXR157865_e2
   MNXM1093059 [extracellular space] + H2O [cytosol_2] + MNXM3 [cytosol_2] => MNXM1 [cytosol_2] + MNXM40333 [cytosol_2] + MNXM9 [cytosol_2] + MNXM1093059 [cytosol_2]
   Genes: HLX44_RS04955

9326. MNXR157866_e2
   L glycinylglutamate [extracellular space] + H2O [cytosol_2] + MNXM3 [cytosol_2] => MNXM1 [cytosol_2] + MNXM40333 [cytosol_2] + MNXM9 [cytosol_2] + MNXM1093068 [cytosol_2]
   Genes: HLX44_RS01840 and HLX44_RS20160 and HLX44_RS20165

9327. MNXR157867_e2
   MNXM1093069 [extracellular space] + H2O [cytosol_2] + MNXM3 [cytosol_2] => MNXM1 [cytosol_2] + MNXM40333 [cytosol_2] + MNXM9 [cytosol_2] + MNXM1093069 [cytosol_2]
   Genes: HLX44_RS04955

9328. MNXR157873_e2
   MNXM1093060 [extracellular space] + H2O [cytosol_2] + MNXM3 [cytosol_2] => MNXM40333 [cytosol_2] + MNXM9 [cytosol_2] + MNXM1093060 [cytosol_2]
   Genes: HLX44_RS04955

9329. MNXR157878_e2
   L Glycinylmethionine [extracellular space] + H2O [cytosol_2] + MNXM3 [cytosol_2] => MNXM1 [cytosol_2] + MNXM40333 [cytosol_2] + MNXM9 [cytosol_2] + MNXM1093070 [cytosol_2]
   Genes: HLX44_RS01840 and HLX44_RS20160 and HLX44_RS20165

9330. MNXR157879_e2
   MNXM1093061 [extracellular space] + H2O [cytosol_2] + MNXM3 [cytosol_2] => MNXM1 [cytosol_2] + MNXM40333 [cytosol_2] + MNXM9 [cytosol_2] + MNXM1093061 [cytosol_2]
   Genes: HLX44_RS04955

9331. MNXR157882_e2
   Glycylphenylalanine [extracellular space] + H2O [cytosol_2] + MNXM3 [cytosol_2] => MNXM1 [cytosol_2] + MNXM40333 [cytosol_2] + MNXM9 [cytosol_2] + MNXM739788 [cytosol_2]
   Genes: HLX44_RS01840 and HLX44_RS20160 and HLX44_RS20165

9332. MNXR157883_e2
   MNXM1093062 [extracellular space] + H2O [cytosol_2] + MNXM3 [cytosol_2] => MNXM40333 [cytosol_2] + MNXM9 [cytosol_2] + MNXM1093062 [cytosol_2]
   Genes: HLX44_RS04955

9333. MNXR157885_e2
   L glycinylserine [extracellular space] + H2O [cytosol_2] + MNXM3 [cytosol_2] => MNXM1 [cytosol_2] + MNXM40333 [cytosol_2] + MNXM9 [cytosol_2] + MNXM1093071 [cytosol_2]
   Genes: HLX44_RS01840 and HLX44_RS20160 and HLX44_RS20165

9334. MNXR157889_e2
   MNXM1093063 [extracellular space] + H2O [cytosol_2] + MNXM3 [cytosol_2] => MNXM40333 [cytosol_2] + MNXM9 [cytosol_2] + MNXM1093063 [cytosol_2]
   Genes: HLX44_RS04955

9335. MNXR100620_e2
   hexanesulfonate [extracellular space] + H2O [cytosol_2] + MNXM3 [cytosol_2] => MNXM1 [cytosol_2] + MNXM40333 [cytosol_2] + MNXM9 [cytosol_2] + MNXM11814 [cytosol_2]
   Genes: HLX44_RS11565 and HLX44_RS11570 and HLX44_RS11575

9336. MNXR158201_e2
   L histidinylglycine [extracellular space] + H2O [cytosol_2] + MNXM3 [cytosol_2] => MNXM1 [cytosol_2] + MNXM40333 [cytosol_2] + MNXM9 [cytosol_2] + MNXM1093180 [cytosol_2]
   Genes: HLX44_RS01840 and HLX44_RS20160 and HLX44_RS20165

9337. MNXR158204_e2
   L histidinylhistidine [extracellular space] + H2O [cytosol_2] + MNXM3 [cytosol_2] => MNXM1 [cytosol_2] + MNXM40333 [cytosol_2] + MNXM9 [cytosol_2] + MNXM1093181 [cytosol_2]
   Genes: HLX44_RS01840 and HLX44_RS20160 and HLX44_RS20165

9338. MNXR100880_e2
   Isethionate [extracellular space] + H2O [cytosol_2] + MNXM3 [cytosol_2] => MNXM1 [cytosol_2] + MNXM40333 [cytosol_2] + MNXM9 [cytosol_2] + MNXM1630 [cytosol_2]
   Genes: HLX44_RS08925 or HLX44_RS16495 or HLX44_RS16490 or (HLX44_RS16495 and HLX44_RS16490) or (HLX44_RS16495 and HLX44_RS16490 and HLX44_RS16485)

9339. MNXR101033_e2
   MNXM713 [extracellular space] + H2O [cytosol_2] + MNXM3 [cytosol_2] => MNXM1 [cytosol_2] + MNXM40333 [cytosol_2] + MNXM9 [cytosol_2] + MNXM713 [cytosol_2]
   Genes: HLX44_RS11565 and HLX44_RS11570 and HLX44_RS11575

9340. MNXR159169_e2
   Leucylleucine [extracellular space] + H2O [cytosol_2] + MNXM3 [cytosol_2] => MNXM1 [cytosol_2] + MNXM40333 [cytosol_2] + MNXM9 [cytosol_2] + MNXM729832 [cytosol_2]
   Genes: HLX44_RS01840 and HLX44_RS20160 and HLX44_RS20165

9341. MNXR101099_e2
   MNXM732732 [extracellular space] + H2O [cytosol_2] + MNXM3 [cytosol_2] => MNXM1 [cytosol_2] + MNXM40333 [cytosol_2] + MNXM9 [cytosol_2] + MNXM732732 [cytosol_2]
   Genes: HLX44_RS06040

9342. MNXR159494_e2
   MNXM1093318 [extracellular space] + H2O [cytosol_2] + MNXM3 [cytosol_2] => MNXM1 [cytosol_2] + MNXM40333 [cytosol_2] + MNXM9 [cytosol_2] + MNXM1093318 [cytosol_2]
   Genes: HLX44_RS04955

9343. MNXR188341_e2
   Maltohexaose [extracellular space] + H2O [cytosol_2] + MNXM3 [cytosol_2] => MNXM1 [cytosol_2] + MNXM40333 [cytosol_2] + MNXM9 [cytosol_2] + MNXM1093344 [cytosol_2]
   Genes: HLX44_RS12125

9344. MNXR188349_e2
   Maltotriose [extracellular space] + H2O [cytosol_2] + MNXM3 [cytosol_2] => MNXM1 [cytosol_2] + MNXM40333 [cytosol_2] + MNXM9 [cytosol_2] + MNXM1104527 [cytosol_2]
   Genes: HLX44_RS06040 or HLX44_RS12125

9345. MNXR188353_e2
   Maltotetraose-e0 [extracellular space] + H2O [cytosol_2] + MNXM3 [cytosol_2] => MNXM1 [cytosol_2] + MNXM40333 [cytosol_2] + MNXM9 [cytosol_2] + MNXM1104617 [cytosol_2]
   Genes: HLX44_RS06040

9346. MNXR189551_e2
   MNXM1106045 [extracellular space] + H2O [cytosol_2] + MNXM3 [cytosol_2] => MNXM1 [cytosol_2] + MNXM40333 [cytosol_2] + MNXM9 [cytosol_2] + MNXM1106045 [cytosol_2]
   Genes: HLX44_RS11700

9347. MNXR138592_e2
   MNXM2245 [extracellular space] + H2O [cytosol_2] + MNXM3 [cytosol_2] => MNXM1 [cytosol_2] + MNXM40333 [cytosol_2] + MNXM9 [cytosol_2] + MNXM2245 [cytosol_2]
   Genes: HLX44_RS11700

9348. MNXR101487_e2
   L methionine R oxide C5H11NO3S [extracellular space] + H2O [cytosol_2] + MNXM3 [cytosol_2] => MNXM1 [cytosol_2] + MNXM40333 [cytosol_2] + MNXM9 [cytosol_2] + MNXM8825 [cytosol_2]
   Genes: (HLX44_RS09030 and HLX44_RS09025) or (HLX44_RS06450 and HLX44_RS06445 and HLX44_RS06440)

9349. MNXR189550_e2
   L Methionine S oxide [extracellular space] + H2O [cytosol_2] + MNXM3 [cytosol_2] => MNXM1 [cytosol_2] + MNXM40333 [cytosol_2] + MNXM9 [cytosol_2] + MNXM1106044 [cytosol_2]
   Genes: (HLX44_RS09030 and HLX44_RS09025) or (HLX44_RS06450 and HLX44_RS06445 and HLX44_RS06440)

9350. MNXR101741_e2
   methanesulfonate [extracellular space] + H2O [cytosol_2] + MNXM3 [cytosol_2] => MNXM1 [cytosol_2] + MNXM40333 [cytosol_2] + MNXM9 [cytosol_2] + MNXM1485 [cytosol_2]
   Genes: HLX44_RS11565 and HLX44_RS11570 and HLX44_RS11575

9351. MNXR159762_e2
   Sodium [extracellular space] + H2O [cytosol_2] + MNXM3 [cytosol_2] => MNXM1 [cytosol_2] + MNXM40333 [cytosol_2] + MNXM9 [cytosol_2] + MNXM27 [cytosol_2]
   Genes: HLX44_RS21430

9352. MNXR192006_e2
   Octadecenoate (n-C18:1) [extracellular space] => MNXM1107708 [cytosol_2]

9353. MNXR192006_e2_r
   MNXM1107708 [cytosol_2] => Octadecenoate (n-C18:1) [extracellular space]

9354. MNXR192006_e5
   Octadecenoate (n-C18:1) [extracellular space] => MNXM1107708 [cytosol_5]
   Genes: HLX47_RS01615 and HLX47_RS01620

9355. MNXR192006_e5_r
   MNXM1107708 [cytosol_5] => Octadecenoate (n-C18:1) [extracellular space]
   Genes: HLX47_RS01605

9356. MNXR102143_e5
   H+ [extracellular space] + Octadecenoate (n-C18:1) [extracellular space] => MNXM1 [cytosol_5] + MNXM1107708 [cytosol_5]

9357. MNXR192006_e12
   Octadecenoate (n-C18:1) [extracellular space] => MNXM1107708 [cytosol_12]

9358. MNXR192006_e12_r
   MNXM1107708 [cytosol_12] => Octadecenoate (n-C18:1) [extracellular space]
   Genes: HLV32_RS05220

9359. MNXR102143_e12
   H+ [extracellular space] + Octadecenoate (n-C18:1) [extracellular space] => MNXM1 [cytosol_12] + MNXM1107708 [cytosol_12]

9360. MNXR102143_e13
   H+ [extracellular space] + Octadecenoate (n-C18:1) [extracellular space] => MNXM1 [cytosol_13] + MNXM1107708 [cytosol_13]
   Genes: HLV40_RS03305

9361. MNXR102143_e8
   H+ [extracellular space] + Octadecenoate (n-C18:1) [extracellular space] => MNXM1 [cytosol_8] + MNXM1107708 [cytosol_8]
   Genes: HLX50_20280

9362. MNXR102143_e9
   H+ [extracellular space] + Octadecenoate (n-C18:1) [extracellular space] => MNXM1 [cytosol_9] + MNXM1107708 [cytosol_9]
   Genes: HLX52_05110

9363. export_MNXM1107708_9
   MNXM1107708 [cytosol_9] => Octadecenoate (n-C18:1) [extracellular space]

9364. MNXR192006_e11
   Octadecenoate (n-C18:1) [extracellular space] => MNXM1107708 [cytosol_11]

9365. MNXR192006_e11_r
   MNXM1107708 [cytosol_11] => Octadecenoate (n-C18:1) [extracellular space]

9366. MNXR102143_e11
   H+ [extracellular space] + Octadecenoate (n-C18:1) [extracellular space] => MNXM1 [cytosol_11] + MNXM1107708 [cytosol_11]

9367. MNXR102304_e2
   H2O [cytosol_2] + MNXM3 [cytosol_2] + MNXM90509 [cytosol_2] => 1,2-didodecanoyl-sn-glycerol 3-phosphate [extracellular space] + MNXM1 [cytosol_2] + MNXM40333 [cytosol_2] + MNXM9 [cytosol_2]
   Genes: HLX44_RS10960 or HLX44_RS14480 or HLX44_RS20185

9368. MNXR145876_e2
   H2O [cytosol_2] + MNXM3 [cytosol_2] + MNXM737414 [cytosol_2] => 1,2-ditetradecanoyl-sn-glycerol 3-phosphate [extracellular space] + MNXM1 [cytosol_2] + MNXM40333 [cytosol_2] + MNXM9 [cytosol_2]
   Genes: HLX44_RS10960 or HLX44_RS14480 or HLX44_RS20185

9369. MNXR102306_e2
   H2O [cytosol_2] + MNXM3 [cytosol_2] + MNXM90512 [cytosol_2] => 1,2-ditetradec-7-enoyl-sn-glycerol 3-phosphate [extracellular space] + MNXM1 [cytosol_2] + MNXM40333 [cytosol_2] + MNXM9 [cytosol_2]
   Genes: HLX44_RS10960 or HLX44_RS14480 or HLX44_RS20185

9370. MNXR145879_e2
   H2O [cytosol_2] + MNXM3 [cytosol_2] + MNXM731668 [cytosol_2] => 1,2-dihexadecanoyl-sn-glycerol 3-phosphate [extracellular space] + MNXM1 [cytosol_2] + MNXM40333 [cytosol_2] + MNXM9 [cytosol_2]
   Genes: HLX44_RS10960 or HLX44_RS14480 or HLX44_RS20185

9371. MNXR102308_e2
   H2O [cytosol_2] + MNXM3 [cytosol_2] + MNXM90510 [cytosol_2] => 1,2-dihexadec-9-enoyl-sn-glycerol 3-phosphate [extracellular space] + MNXM1 [cytosol_2] + MNXM40333 [cytosol_2] + MNXM9 [cytosol_2]
   Genes: HLX44_RS10960 or HLX44_RS14480 or HLX44_RS20185

9372. MNXR145880_e2
   H2O [cytosol_2] + MNXM3 [cytosol_2] + MNXM737489 [cytosol_2] => 1,2-dioctadecanoyl-sn-glycerol 3-phosphate [extracellular space] + MNXM1 [cytosol_2] + MNXM40333 [cytosol_2] + MNXM9 [cytosol_2]
   Genes: HLX44_RS10960 or HLX44_RS14480 or HLX44_RS20185

9373. MNXR102310_e2
   H2O [cytosol_2] + MNXM3 [cytosol_2] + MNXM90511 [cytosol_2] => 1,2-dioctadec-11-enoyl-sn-glycerol 3-phosphate [extracellular space] + MNXM1 [cytosol_2] + MNXM40333 [cytosol_2] + MNXM9 [cytosol_2]
   Genes: HLX44_RS10960 or HLX44_RS14480 or HLX44_RS20185

9374. MNXR102441_e2
   H2O [cytosol_2] + MNXM3 [cytosol_2] + MNXM733471 [cytosol_2] => Phosphatidylethanolamine (didodecanoyl, n-C12:0) [extracellular space] + MNXM1 [cytosol_2] + MNXM40333 [cytosol_2] + MNXM9 [cytosol_2]
   Genes: HLX44_RS10960 or HLX44_RS14480 or HLX44_RS20185

9375. MNXR102443_e2
   H2O [cytosol_2] + MNXM3 [cytosol_2] + MNXM3693 [cytosol_2] => Phosphatidylethanolamine (ditetradec-7-enoyl, n-C14:1) [extracellular space] + MNXM1 [cytosol_2] + MNXM40333 [cytosol_2] + MNXM9 [cytosol_2]
   Genes: HLX44_RS10960 or HLX44_RS14480 or HLX44_RS20185

9376. MNXR102445_e2
   H2O [cytosol_2] + MNXM3 [cytosol_2] + MNXM739592 [cytosol_2] => Phosphatidylethanolamine (dihexadec-9enoyl, n-C16:1) [extracellular space] + MNXM1 [cytosol_2] + MNXM40333 [cytosol_2] + MNXM9 [cytosol_2]
   Genes: HLX44_RS10960 or HLX44_RS14480 or HLX44_RS20185

9377. MNXR160492_e2
   H2O [cytosol_2] + MNXM3 [cytosol_2] + MNXM1093929 [cytosol_2] => MNXM1093929 [extracellular space] + MNXM1 [cytosol_2] + MNXM40333 [cytosol_2] + MNXM9 [cytosol_2]
   Genes: HLX44_RS11675

9378. MNXR102516_e2
   H2O [cytosol_2] + MNXM3 [cytosol_2] + MNXM1771 [cytosol_2] => Phosphatidylglycerol (didodecanoyl, n-C12:0) [extracellular space] + MNXM1 [cytosol_2] + MNXM40333 [cytosol_2] + MNXM9 [cytosol_2]
   Genes: HLX44_RS10960 or HLX44_RS14480 or HLX44_RS20185

9379. MNXR102517_e2
   H2O [cytosol_2] + MNXM3 [cytosol_2] + MNXM737417 [cytosol_2] => Phosphatidylglycerol (ditetradecanoyl, n-C14:0) [extracellular space] + MNXM1 [cytosol_2] + MNXM40333 [cytosol_2] + MNXM9 [cytosol_2]
   Genes: HLX44_RS10960 or HLX44_RS14480 or HLX44_RS20185

9380. MNXR102518_e2
   H2O [cytosol_2] + MNXM3 [cytosol_2] + MNXM2029 [cytosol_2] => Phosphatidylglycerol (ditetradec-7-enoyl, n-C14:1) [extracellular space] + MNXM1 [cytosol_2] + MNXM40333 [cytosol_2] + MNXM9 [cytosol_2]
   Genes: HLX44_RS10960 or HLX44_RS14480 or HLX44_RS20185

9381. MNXR145954_e2
   H2O [cytosol_2] + MNXM3 [cytosol_2] + MNXM734041 [cytosol_2] => Phosphatidylglycerol (dihexadecanoyl, n-C16:0) [extracellular space] + MNXM1 [cytosol_2] + MNXM40333 [cytosol_2] + MNXM9 [cytosol_2]
   Genes: HLX44_RS10960 or HLX44_RS14480 or HLX44_RS20185

9382. MNXR145956_e2
   H2O [cytosol_2] + MNXM3 [cytosol_2] + MNXM739991 [cytosol_2] => Phosphatidylglycerol (dihexadec-9-enoyl, n-C16:1) [extracellular space] + MNXM1 [cytosol_2] + MNXM40333 [cytosol_2] + MNXM9 [cytosol_2]
   Genes: HLX44_RS10960 or HLX44_RS14480 or HLX44_RS20185

9383. MNXR145958_e2
   H2O [cytosol_2] + MNXM3 [cytosol_2] + MNXM737492 [cytosol_2] => Phosphatidylglycerol (dioctadecanoyl, n-C18:0) [extracellular space] + MNXM1 [cytosol_2] + MNXM40333 [cytosol_2] + MNXM9 [cytosol_2]
   Genes: HLX44_RS10960 or HLX44_RS14480 or HLX44_RS20185

9384. MNXR102524_e2
   H2O [cytosol_2] + MNXM3 [cytosol_2] + MNXM731815 [cytosol_2] => Phosphatidylglycerol (dioctadec-11-enoyl, n-C18:1) [extracellular space] + MNXM1 [cytosol_2] + MNXM40333 [cytosol_2] + MNXM9 [cytosol_2]
   Genes: HLX44_RS10960 or HLX44_RS14480 or HLX44_RS20185

Subsystem: Transport